C_beijerinckii_791 (DriesClose/Validation-PaRMMoSaHN): purine ribonucleosides degradation
Organism: an organism or community that the file does not name
16 reactions and 6 genes.

reaction | equation | compartment | EC | gene rule | PMID
Adenosine aminohydrolase | H2O + H+ + Adenosine → NH3 + Inosine | cytosol | 3.5.4.4 | HFBJIN_06340 | -
inosine:phosphate alpha-D-ribosyltransferase | Phosphate + Inosine ⇌ Ribose 1-phosphate + HYXN | cytosol | 2.4.2.1 | HFBJIN_09265 or HFBJIN_16220 or HFBJIN_21045 | -
Deoxyinosine:orthophosphate ribosyltransferase | Phosphate + Deoxyinosine ⇌ HYXN + deoxyribose-1-phosphate | cytosol | 2.4.2.1 | HFBJIN_09265 or HFBJIN_16220 or HFBJIN_21045 | -
Deoxyguanosine:orthophosphate ribosyltransferase | Phosphate + Deoxyguanosine ⇌ Guanine + deoxyribose-1-phosphate | cytosol | 2.4.2.1 | HFBJIN_09265 or HFBJIN_16220 or HFBJIN_21045 | -
guanosine:phosphate alpha-D-ribosyltransferase | Phosphate + Guanosine ⇌ Ribose 1-phosphate + Guanine | cytosol | 2.4.2.1 | HFBJIN_09265 or HFBJIN_16220 or HFBJIN_21045 | -
D-Ribose 1,5-phosphomutase | Ribose 1-phosphate ⇌ ribose-5-phosphate | cytosol | 5.4.2.7, 2.7.5.6 | HFBJIN_05355 or HFBJIN_16230 | -
Adenosine:phosphate alpha-D-ribosyltransferase | Phosphate + Adenosine ⇌ Adenine + Ribose 1-phosphate | cytosol | 2.4.2.1 | HFBJIN_09265 or HFBJIN_16220 or HFBJIN_21045 | -
Deoxyadenosine:orthophosphate ribosyltransferase | Phosphate + Deoxyadenosine ⇌ Adenine + deoxyribose-1-phosphate | cytosol | 2.4.2.1 | HFBJIN_09265 or HFBJIN_16220 or HFBJIN_21045 | -
deoxyuridine:orthophosphate 2-deoxy-D-ribosyltransferase | Phosphate + Deoxyuridine ⇌ Uracil + deoxyribose-1-phosphate | cytosol | 2.4.2.1 | HFBJIN_09265 or HFBJIN_16220 or HFBJIN_21045 | -
2-Deoxy-D-ribose 1-phosphate 1,5-phosphomutase | deoxyribose-1-phosphate ⇌ deoxyribose-5-phosphate | cytosol | 5.4.2.7, 2.7.5.6 | HFBJIN_16230 | -
purine-nucleoside:phosphate ribosyltransferase | Phosphate + Nebularine ⇌ Ribose 1-phosphate + Purine | cytosol | 2.4.2.1 | HFBJIN_09265 or HFBJIN_16220 or HFBJIN_21045 | -
D-Ribose 1,5-phosphomutase | Ribose 1-phosphate ⇌ alpha-D-Ribose 5-phosphate | cytosol | 5.4.2.7, 2.7.5.6 | HFBJIN_05355 or HFBJIN_16230 | -
N-Ribosylnicotinamide:orthophosphate ribosyltransferase | Phosphate + N-Ribosylnicotinamide → H+ + Ribose 1-phosphate + Nicotinamide | cytosol | 2.4.2.1 | HFBJIN_09265 or HFBJIN_16220 or HFBJIN_21045 | -
Nicotinate D-ribonucleoside:orthophosphate ribosyltransferase | Phosphate + Nicotinate D-ribonucleoside → H+ + Ribose 1-phosphate + Niacin | cytosol | 2.4.2.1 | HFBJIN_09265 or HFBJIN_16220 or HFBJIN_21045 | -
Xanthosine:orthophosphate ribosyltransferase | Phosphate + Xanthosine → Ribose 1-phosphate + XAN | cytosol | 2.4.2.1 | HFBJIN_09265 or HFBJIN_16220 or HFBJIN_21045 | -
Deoxyadenosine aminohydrolase | H2O + H+ + Deoxyadenosine → NH3 + Deoxyinosine | cytosol | 3.5.4.4 | HFBJIN_06340 | -